Nostoc-punctiforme (paromita98/RECONSTRUCTION-OF-GENOME-SCALE-METABOLIC-MODEL): peptido-conjugates in tissue regeneration biosynthesis
Organism: Nostoc punctiforme
18 reactions and 3 genes.

1. glutathione gamma-glutamylaminopeptidase, EC 3.4.19.13
   H2O + GSH -> L-Glutamate + Cys-Gly  (cytosol)
   Genes: NC_010628_1_3293221_3294924

2. leukotriene-C4 hydrolase, EC 2.3.2.2
   H2O + Leukotriene C4 <-> L-Glutamate + LTD4  (cytosol)
   Genes: NC_010628_1_3293221_3294924

3. (5-Glutamyl)-peptide:amino-acid 5-glutamyltransferase, EC 2.3.2.2
   L-Glutamate + L-3-Cyanoalanine <-> H2O + gamma-Glutamyl-beta-cyanoalanine  (cytosol)
   Genes: NC_010628_1_3293221_3294924

4. gamma-glutamyltranspeptidase family protein, EC 2.3.2.2
   H+ + L-Glutamate + L-3-Cyanoalanine -> H2O + CO2 + gamma-Glutamyl-3-aminopropiononitrile  (cytosol)
   Genes: NC_010628_1_3293221_3294924

5. gamma-Glutamyl-beta-aminopropiononitrile amidohydrolase, EC 2.3.2.2
   L-Glutamate + 3-Aminopropiononitrile <-> H2O + gamma-Glutamyl-3-aminopropiononitrile  (cytosol)
   Genes: NC_010628_1_3293221_3294924

6. (5-Glutamyl)-peptide:amino-acid 5-glutamyltransferase, EC 2.3.2.2
   Leukotriene C4 + Amino acid <-> LTD4 + 5-L-Glutamyl amino acid  (cytosol)
   Genes: NC_010628_1_3293221_3294924

7. (5-L-glutamyl)-peptide:amino-acid 5-glutamyltransferase, EC 2.3.2.2
   H+ + (5-L-Glutamyl)-peptide + Amino acid <-> Peptide + 5-L-Glutamyl amino acid  (cytosol)
   Genes: NC_010628_1_3293221_3294924

8. (5-L-glutamyl)-peptide:taurine 5-glutamyltransferase, EC 2.3.2.2
   H+ + Taurine + (5-L-Glutamyl)-peptide <-> 5-Glutamyl-taurine + Peptide  (cytosol)
   Genes: NC_010628_1_3293221_3294924

9. (5-L-glutamyl)-peptide:Se-Methylselenocysteine 5-glutamyltransferase, EC 2.3.2.2
   H+ + (5-L-Glutamyl)-peptide + Se-Methylselenocysteine <-> Peptide + 5-L-Glutamyl-Se-methylselenocysteine  (cytosol)
   Genes: NC_010628_1_3293221_3294924

10. glutathione:L-amino-acid 5-glutamyltransferase, EC 2.3.2.2
   GSH + L-Amino acid <-> Cys-Gly + (5-L-Glutamyl)-L-amino acid  (cytosol)
   Genes: NC_010628_1_3293221_3294924

11. Arachidonate:oxygen 15-oxidoreductase, EC 1.13.11.33
   O2 + Arachidonate -> 15(S)-HPETE  (cytosol)
   Genes: NC_010628_1_8104099_8105916

12. Arachidonate:oxygen 5-oxidoreductase, EC 1.13.11.34
   O2 + Arachidonate -> 5(S)-HPETE  (cytosol)
   Genes: NC_010628_1_664125_662707 or NC_010628_1_8104099_8105916

13. arachidonate:oxygen 5-oxidoreductase, EC 1.13.11.34
   5(S)-HPETE -> H2O + LTA4  (cytosol)
   Genes: NC_010628_1_664125_662707 or NC_010628_1_8104099_8105916

14. arachidonate:oxygen 12-oxidoreductase, EC 1.13.11.31
   O2 + Arachidonate -> 12(S)-HPETE  (cytosol)

15. Linoleate:oxygen 13-oxidoreductase, EC 1.13.11.12
   O2 + Linoleate -> 13(S)-HPODE  (cytosol)
   Genes: NC_010628_1_8104099_8105916

16. gamma-glutamyltranspeptidase family protein, EC 2.3.2.2
   H2O + R-S-Glutathione -> L-Glutamate + R-S-Alanylglycine  (cytosol)
   Genes: NC_010628_1_3293221_3294924

17. (5-Glutamyl)-peptide:amino-acid 5-glutamyltransferase, EC 2.3.2.2
   H2O + H+ + R-S-Glutathione -> L-Glutamate + R-S-Cysteinylglycine  (cytosol)
   Genes: NC_010628_1_3293221_3294924

18. Arachidonate 5-lipoxygenase, EC 1.13.11.34
   O2 + Arachidonate -> H2O + LTA4  (cytosol)
   Genes: NC_010628_1_664125_662707 or NC_010628_1_8104099_8105916